Pathway: Metabolic pathways - Lactococcus cremoris subsp. cremoris KW2 (part 3 of 5)
KEGG pathway llw01100
Organism: Lactococcus cremoris subsp. cremoris KW2 (Prokaryotes > Bacteria > Bacilli > Lactococcus)
Genes are placed on KEGG's reference pathway by orthology. The organism may not use every step.

## Lysine biosynthesis, succinyl-DAP pathway, aspartate => lysine (module M00016, partly present)
6) N-Succinyl-2-L-amino-6-oxoheptanedioate <=> N-Succinyl-LL-2,6-diaminoheptanedioate. N-Succinyl-LL-2,6-diaminoheptanedioate + 2-Oxoglutarate <=> N-Succinyl-2-L-amino-6-oxoheptanedioate + L-Glutamate (R04475, EC 2.6.1.17). Catalysed by acetylornithine/N-succinyldiaminopimelate aminotransferase: argD.
7) N-Succinyl-LL-2,6-diaminoheptanedioate <=> LL-2,6-Diaminoheptanedioate. Reaction R02734. No gene is listed for this step.
8) LL-2,6-Diaminoheptanedioate <=> meso-2,6-Diaminoheptanedioate. Reaction R02735. No gene is listed for this step.
9) meso-2,6-Diaminoheptanedioate <=> L-Lysine. Reaction R00451 (lysA), as in step 9 of module M00525.

## Pimeloyl-ACP biosynthesis, BioC-BioH pathway, malonyl-ACP => pimeloyl-ACP (module M00572, partly present)
1) Malonyl-[acyl-carrier protein] <=> Malonyl-[acp] methyl ester. Reaction R09543. No gene is listed for this step.
2) Malonyl-[acp] methyl ester <=> 3-Ketoglutaryl-[acp] methyl ester. Malonyl-[acp] methyl ester + Malonyl-[acyl-carrier protein] <=> 3-Ketoglutaryl-[acp] methyl ester + CO2 + Acyl-carrier protein (R10115, EC 2.3.1.179). Catalysed by 3-oxoacyl-[acyl-carrier-protein] synthase II: fabF.
3) 3-Ketoglutaryl-[acp] methyl ester <=> 3-Hydroxyglutaryl-[acp] methyl ester. 3-Ketoglutaryl-[acp] methyl ester + NADPH + H+ <=> 3-Hydroxyglutaryl-[acp] methyl ester + NADP+ (R10116, EC 1.1.1.100). Catalysed by 3-oxoacyl-[acyl-carrier protein] reductase: fabG, kw2_0744, kw2_1337, kw2_1765.
4) 3-Hydroxyglutaryl-[acp] methyl ester <=> Enoylglutaryl-[acp] methyl ester. 3-Hydroxyglutaryl-[acp] methyl ester <=> Enoylglutaryl-[acp] methyl ester + H2O (R10117, EC 4.2.1.59). Catalysed by 3-hydroxyacyl-[acyl-carrier-protein] dehydratase: kw2_0533, fabZ.
5) Enoylglutaryl-[acp] methyl ester <=> Glutaryl-[acp] methyl ester. Enoylglutaryl-[acp] methyl ester + NADPH + H+ <=> Glutaryl-[acp] methyl ester + NADP+ (R10118, EC 1.3.1.10). Catalysed by enoyl-[acyl-carrier protein] reductase I: kw2_0534.
6) Glutaryl-[acp] methyl ester <=> 3-Ketopimeloyl-[acp] methyl ester. Glutaryl-[acp] methyl ester + Malonyl-[acyl-carrier protein] <=> 3-Ketopimeloyl-[acp] methyl ester + CO2 + Acyl-carrier protein (R10119, EC 2.3.1.179). Catalysed by 3-oxoacyl-[acyl-carrier-protein] synthase II: fabF.
7) 3-Ketopimeloyl-[acp] methyl ester <=> 3-Hydroxypimeloyl-[acp] methyl ester. 3-Ketopimeloyl-[acp] methyl ester + NADPH + H+ <=> 3-Hydroxypimeloyl-[acp] methyl ester + NADP+ (R10120, EC 1.1.1.100). Catalysed by 3-oxoacyl-[acyl-carrier protein] reductase: fabG, kw2_0744, kw2_1337, kw2_1765.
8) 3-Hydroxypimeloyl-[acp] methyl ester <=> Enoylpimeloyl-[acp] methyl ester. 3-Hydroxypimeloyl-[acp] methyl ester <=> Enoylpimeloyl-[acp] methyl ester + H2O (R10121, EC 4.2.1.59). Catalysed by 3-hydroxyacyl-[acyl-carrier-protein] dehydratase: kw2_0533, fabZ.
9) Enoylpimeloyl-[acp] methyl ester <=> Pimeloyl-[acyl-carrier protein] methyl ester. Enoylpimeloyl-[acp] methyl ester + NADPH + H+ <=> Pimeloyl-[acyl-carrier protein] methyl ester + NADP+ (R10122, EC 1.3.1.10). Catalysed by enoyl-[acyl-carrier protein] reductase I: kw2_0534.
10) Pimeloyl-[acyl-carrier protein] methyl ester <=> Pimeloyl-[acyl-carrier protein]. Reaction R09725. No gene is listed for this step.

## De novo pyrimidine biosynthesis, glutamine (+ PRPP) => UMP (module M00051, partly present)
1) L-Glutamine <=> Carbamoyl phosphate. 2 ATP + L-Glutamine + HCO3- + H2O <=> 2 ADP + Orthophosphate + L-Glutamate + Carbamoyl phosphate (R00575, EC 6.3.5.5). Catalysed by carbamoyl-phosphate synthase large subunit: carB (kw2_1357); carbamoyl-phosphate synthase small subunit: carA (kw2_1561).
2) Carbamoyl phosphate <=> N-Carbamoyl-L-aspartate. Carbamoyl phosphate + L-Aspartate <=> Orthophosphate + N-Carbamoyl-L-aspartate (R01397, EC 2.1.3.2). Catalysed by aspartate carbamoyltransferase catalytic subunit: pyrB (kw2_1562).
3) N-Carbamoyl-L-aspartate <=> (S)-Dihydroorotate. (S)-Dihydroorotate + H2O <=> N-Carbamoyl-L-aspartate (R01993, EC 3.5.2.3). Catalysed by dihydroorotase: pyrC (kw2_1008).
4) (S)-Dihydroorotate <=> Orotate. (S)-Dihydroorotate + Fumarate <=> Orotate + Succinate (R01867, EC 1.3.98.1). Catalysed by dihydroorotate dehydrogenase (fumarate): kw2_1506. Alternatively: (S)-Dihydroorotate + NAD+ <=> Orotate + H+ + NADH (R01869, EC 1.3.1.14). Catalysed by dihydroorotate dehydrogenase electron transfer subunit: kw2_1333; dihydroorotate dehydrogenase (NAD+) catalytic subunit: kw2_1332.
5) Orotate + 5-Phospho-alpha-D-ribose 1-diphosphate <=> Orotidine 5'-phosphate. Orotidine 5'-phosphate + Diphosphate <=> Orotate + 5-Phospho-alpha-D-ribose 1-diphosphate (R01870, EC 2.4.2.10). Catalysed by orotate phosphoribosyltransferase: pyrE (kw2_1007).
6) Orotidine 5'-phosphate <=> UMP. Orotidine 5'-phosphate <=> UMP + CO2 (R00965, EC 4.1.1.23). Catalysed by orotidine-5'-phosphate decarboxylase: pyrF (kw2_1331).

## Shikimate pathway, phosphoenolpyruvate + erythrose-4P => chorismate (module M00022, partly present)
1) Phosphoenolpyruvate + D-Erythrose 4-phosphate <=> 2-Dehydro-3-deoxy-D-arabino-heptonate 7-phosphate. Phosphoenolpyruvate + D-Erythrose 4-phosphate + H2O <=> 2-Dehydro-3-deoxy-D-arabino-heptonate 7-phosphate + Orthophosphate (R01826, EC 2.5.1.54). Catalysed by 3-deoxy-7-phosphoheptulonate synthase: kw2_0096, kw2_1206.
2) 2-Dehydro-3-deoxy-D-arabino-heptonate 7-phosphate <=> 3-Dehydroquinate. 2-Dehydro-3-deoxy-D-arabino-heptonate 7-phosphate <=> 3-Dehydroquinate + Orthophosphate (R03083, EC 4.2.3.4). Catalysed by 3-dehydroquinate synthase: aroB (kw2_1734).
3) 3-Dehydroquinate <=> 3-Dehydroshikimate. 3-Dehydroquinate <=> 3-Dehydroshikimate + H2O (R03084, EC 4.2.1.10). Catalysed by 3-dehydroquinate dehydratase I: aroD (kw2_1608).
4) 3-Dehydroshikimate <=> Shikimate. Reaction R02413. No gene is listed for this step.
5) Shikimate <=> Shikimate 3-phosphate. ATP + Shikimate <=> ADP + Shikimate 3-phosphate (R02412, EC 2.7.1.71). Catalysed by shikimate kinase: kw2_1720.
6) Shikimate 3-phosphate <=> 5-O-(1-Carboxyvinyl)-3-phosphoshikimate. Phosphoenolpyruvate + Shikimate 3-phosphate <=> Orthophosphate + 5-O-(1-Carboxyvinyl)-3-phosphoshikimate (R03460, EC 2.5.1.19). Catalysed by 3-phosphoshikimate 1-carboxyvinyltransferase: aroA (kw2_1721).
7) 5-O-(1-Carboxyvinyl)-3-phosphoshikimate <=> Chorismate. 5-O-(1-Carboxyvinyl)-3-phosphoshikimate <=> Chorismate + Orthophosphate (R01714, EC 4.2.3.5). Catalysed by chorismate synthase: aroC (kw2_1730).

## C5 isoprenoid biosynthesis, mevalonate pathway (module M00095, partly present)
1) Acetyl-CoA <=> Acetoacetyl-CoA. 2 Acetyl-CoA <=> CoA + Acetoacetyl-CoA (R00238, EC 2.3.1.9). Catalysed by acetyl-CoA C-acetyltransferase: kw2_1527, kw2_1762.
2) Acetoacetyl-CoA + Acetyl-CoA <=> (S)-3-Hydroxy-3-methylglutaryl-CoA. (S)-3-Hydroxy-3-methylglutaryl-CoA + CoA <=> Acetyl-CoA + H2O + Acetoacetyl-CoA (R01978, EC 2.3.3.10). Catalysed by hydroxymethylglutaryl-CoA synthase: kw2_1528.
3) (S)-3-Hydroxy-3-methylglutaryl-CoA <=> (R)-Mevalonate. Reaction R02082. No gene is listed for this step.
4) (R)-Mevalonate <=> (R)-5-Phosphomevalonate. ATP + (R)-Mevalonate <=> ADP + (R)-5-Phosphomevalonate (R02245, EC 2.7.1.36). Catalysed by mevalonate kinase: mvk (kw2_0406).
5) (R)-5-Phosphomevalonate <=> (R)-5-Diphosphomevalonate. ATP + (R)-5-Phosphomevalonate <=> ADP + (R)-5-Diphosphomevalonate (R03245, EC 2.7.4.2). Catalysed by phosphomevalonate kinase: kw2_0408.
6) (R)-5-Diphosphomevalonate <=> Isopentenyl diphosphate. ATP + (R)-5-Diphosphomevalonate <=> ADP + Orthophosphate + Isopentenyl diphosphate + CO2 (R01121, EC 4.1.1.33). Catalysed by diphosphomevalonate decarboxylase: mvaD (kw2_0407).
7) Isopentenyl diphosphate <=> Dimethylallyl diphosphate (R01123, EC 5.3.3.2). Catalysed by isopentenyl-diphosphate Delta-isomerase: fni (kw2_0409).

## Guanine ribonucleotide biosynthesis, IMP => GDP,GTP (module M00050, partly present)
1) IMP <=> Xanthosine 5'-phosphate. IMP + NAD+ + H2O <=> Xanthosine 5'-phosphate + NADH + H+ (R01130, EC 1.1.1.205). Catalysed by IMP dehydrogenase: guaB (kw2_0210).
2) Xanthosine 5'-phosphate <=> GMP. ATP + Xanthosine 5'-phosphate + Ammonia <=> AMP + Diphosphate + GMP (R01230, EC 6.3.5.2). Catalysed by GMP synthase (glutamine-hydrolysing): guaA (kw2_1433). Alternatively: ATP + Xanthosine 5'-phosphate + L-Glutamine + H2O <=> AMP + Diphosphate + GMP + L-Glutamate (R01231, EC 6.3.5.2). Catalysed by GMP synthase (glutamine-hydrolysing): guaA.
3) GMP <=> GDP. ATP + GMP <=> ADP + GDP (R00332, EC 2.7.4.8). Catalysed by guanylate kinase: gmk (kw2_1958).
4) GDP <=> GTP. Reaction R00330. No gene is listed for this step.

## Deoxyribonucleotide biosynthesis, ADP/GDP/CDP/UDP => dATP/dGTP/dCTP/dUTP (module M00053, partly present)
1) ADP <=> dADP. dADP + Thioredoxin disulfide + H2O <=> Thioredoxin + ADP (R02017, EC 1.17.4.1). Catalysed by ribonucleoside-diphosphate reductase alpha chain: kw2_0977; ribonucleoside-diphosphate reductase beta chain: kw2_0976.
2) dADP <=> dATP. Reaction R01137. No gene is listed for this step.
3) New starting compound: GDP <=> dGDP. dGDP + Thioredoxin disulfide + H2O <=> GDP + Thioredoxin (R02019, EC 1.17.4.1). Catalysed by ribonucleoside-diphosphate reductase alpha chain: kw2_0977; ribonucleoside-diphosphate reductase beta chain: kw2_0976.
4) dGDP <=> dGTP. Reaction R01857. No gene is listed for this step.
5) New starting compound: CDP <=> dCDP. dCDP + Thioredoxin disulfide + H2O <=> Thioredoxin + CDP (R02024, EC 1.17.4.1). Catalysed by ribonucleoside-diphosphate reductase alpha chain: kw2_0977; ribonucleoside-diphosphate reductase beta chain: kw2_0976.
6) dCDP <=> dCTP. Reaction R02326. No gene is listed for this step.
7) New starting compound: UDP <=> dUDP. dUDP + Thioredoxin disulfide + H2O <=> Thioredoxin + UDP (R02018, EC 1.17.4.1). Catalysed by ribonucleoside-diphosphate reductase alpha chain: kw2_0977; ribonucleoside-diphosphate reductase beta chain: kw2_0976.
8) dUDP <=> dUTP. Reaction R02331. No gene is listed for this step.

## Pyrimidine deoxyribonucleotide biosynthesis, UDP => dTTP (module M00938, partly present)
1) UDP <=> dUDP. Reaction R02018 (kw2_0977, kw2_0976), as in step 7 of module M00053.
2) dUDP <=> dUTP. Reaction R02331. No gene is listed for this step.
3) dUTP <=> dUMP. dUTP + H2O <=> dUMP + Diphosphate (R02100, EC 3.6.1.23). Catalysed by dUTP diphosphatase: dut (kw2_0172).
4) dUMP <=> dTMP. dUMP + 5,10-Methylenetetrahydrofolate <=> Dihydrofolate + dTMP (R02101, EC 2.1.1.45). Catalysed by thymidylate synthase: thyA (kw2_1502).
5) dTMP <=> dTDP. ATP + dTMP <=> ADP + dTDP (R02094, EC 2.7.4.9). Catalysed by dTMP kinase: tmk (kw2_0397).
6) dTDP <=> dTTP. Reaction R02093. No gene is listed for this step.

## Adenine ribonucleotide degradation, AMP => Urate (module M00958, partly present)
1) AMP <=> IMP. Reaction R00181. No gene is listed for this step.
2) IMP <=> Inosine. IMP + H2O <=> Inosine + Orthophosphate (R01126, EC 3.1.3.5). Catalysed by 5'-nucleotidase: kw2_1038.
3) From the substrate of step 1: AMP <=> Adenosine. AMP + H2O <=> Adenosine + Orthophosphate (R00183, EC 3.1.3.5). Catalysed by 5'-nucleotidase: kw2_1038.
4) Adenosine <=> Inosine. Adenosine + H2O <=> Inosine + Ammonia (R01560, EC 3.5.4.4). Catalysed by adenosine deaminase: kw2_0288.
5) Inosine <=> Hypoxanthine. Inosine + Orthophosphate <=> Hypoxanthine + alpha-D-Ribose 1-phosphate (R01863, EC 2.4.2.1). Catalysed by purine-nucleoside phosphorylase: deoD (kw2_0925).
6) Hypoxanthine <=> Xanthine. Reaction R01768 or R01769. No gene is listed for this step.
7) Xanthine <=> Urate. Reaction R02103 or R02107. No gene is listed for this step.

## Phenylalanine biosynthesis, chorismate => phenylpyruvate => phenylalanine (module M00024, partly present)
1) Chorismate <=> Prephenate (R01715, EC 5.4.99.5). Catalysed by chorismate mutase: kw2_2263.
2) Prephenate <=> Phenylpyruvate. Prephenate <=> Phenylpyruvate + H2O + CO2 (R01373, EC 4.2.1.51). Catalysed by prephenate dehydratase: kw2_1719.
3) Phenylpyruvate <=> L-Phenylalanine. L-Phenylalanine + 2-Oxoglutarate <=> Phenylpyruvate + L-Glutamate (R00694, EC 2.6.1.9). Catalysed by histidinol-phosphate aminotransferase: hisC.

## Tyrosine biosynthesis, chorismate => HPP => tyrosine (module M00025, partly present)
1) Chorismate <=> Prephenate. Reaction R01715 (kw2_2263), as in step 1 of module M00024.
2) Prephenate <=> 3-(4-Hydroxyphenyl)pyruvate. Prephenate + NAD+ <=> 3-(4-Hydroxyphenyl)pyruvate + CO2 + NADH + H+ (R01728, EC 1.3.1.12). Catalysed by prephenate dehydrogenase: kw2_1722.
3) 3-(4-Hydroxyphenyl)pyruvate <=> L-Tyrosine. L-Tyrosine + 2-Oxoglutarate <=> 3-(4-Hydroxyphenyl)pyruvate + L-Glutamate (R00734, EC 2.6.1.9). Catalysed by histidinol-phosphate aminotransferase: hisC.

## Adenine ribonucleotide biosynthesis, IMP => ADP,ATP (module M00049, partly present)
1) IMP <=> N6-(1,2-Dicarboxyethyl)-AMP. GTP + IMP + L-Aspartate <=> GDP + Orthophosphate + N6-(1,2-Dicarboxyethyl)-AMP (R01135, EC 6.3.4.4). Catalysed by adenylosuccinate synthase: purA (kw2_2006).
2) N6-(1,2-Dicarboxyethyl)-AMP <=> AMP. N6-(1,2-Dicarboxyethyl)-AMP <=> Fumarate + AMP (R01083, EC 4.3.2.2). Catalysed by adenylosuccinate lyase: purB.
3) AMP <=> ADP. ATP + AMP <=> 2 ADP (R00127, EC 2.7.4.3). Catalysed by adenylate kinase: kw2_2139.
4) ADP <=> ATP. Reaction R00331. No gene is listed for this step.

## Pyrimidine ribonucleotide biosynthesis, UMP => UDP/UTP,CDP/CTP (module M00052, partly present)
1) UMP <=> UDP. ATP + UMP <=> ADP + UDP (R00158, EC 2.7.4.22). Catalysed by uridylate kinase: pyrH (kw2_2065).
2) UDP <=> UTP. Reaction R00156. No gene is listed for this step.
3) UTP <=> CTP. ATP + UTP + Ammonia <=> ADP + Orthophosphate + CTP (R00571, EC 6.3.4.2). Catalysed by CTP synthase: pyrG (kw2_0447). Alternatively: ATP + UTP + L-Glutamine + H2O <=> ADP + Orthophosphate + CTP + L-Glutamate (R00573, EC 6.3.4.2). Catalysed by CTP synthase: pyrG.
4) CTP <=> CDP. Reaction R00570. No gene is listed for this step.

## Isoleucine biosynthesis, pyruvate => 2-oxobutanoate (module M00535, partly present)
1) Pyruvate <=> (R)-2-Methylmalate. Reaction R07399. No gene is listed for this step.
2) (R)-2-Methylmalate <=> 2-Methylmaleate. (R)-2-Methylmalate <=> 2-Methylmaleate + H2O (R03896, EC 4.2.1.35). Catalysed by 3-isopropylmalate/(R)-2-methylmalate dehydratase large subunit: leuC; 3-isopropylmalate/(R)-2-methylmalate dehydratase small subunit: leuD.
3) 2-Methylmaleate <=> D-erythro-3-Methylmalate. 2-Methylmaleate + H2O <=> D-erythro-3-Methylmalate (R03898, EC 4.2.1.35). Catalysed by 3-isopropylmalate/(R)-2-methylmalate dehydratase large subunit: leuC; 3-isopropylmalate/(R)-2-methylmalate dehydratase small subunit: leuD.
4) D-erythro-3-Methylmalate <=> 2-Oxobutanoate. 2-Oxobutanoate + CO2 + NADH + H+ <=> D-erythro-3-Methylmalate + NAD+ (R00994, EC 1.1.1.85). Catalysed by 3-isopropylmalate dehydrogenase: leuB.

## Cysteine biosynthesis, methionine => cysteine (module M00609, partly present)
1) L-Methionine <=> S-Adenosyl-L-methionine. Orthophosphate + Diphosphate + S-Adenosyl-L-methionine <=> ATP + L-Methionine + H2O (R00177, EC 2.5.1.6). Catalysed by S-adenosylmethionine synthetase: metK (kw2_1961).
2) S-Adenosyl-L-methionine <=> S-Adenosyl-L-homocysteine. Reaction R10404. No gene is listed for this step.
3) S-Adenosyl-L-homocysteine <=> S-Ribosyl-L-homocysteine. S-Adenosyl-L-homocysteine + H2O <=> S-Ribosyl-L-homocysteine + Adenine (R00194, EC 3.2.2.9). Catalysed by adenosylhomocysteine nucleosidase: kw2_1938.
4) S-Ribosyl-L-homocysteine <=> L-Homocysteine. S-Ribosyl-L-homocysteine <=> (S)-4,5-Dihydroxypentane-2,3-dione + L-Homocysteine (R01291, EC 4.4.1.21). Catalysed by S-ribosylhomocysteine lyase: luxS (kw2_0259).
5) L-Homocysteine <=> L-Cystathionine. Reaction R10305. No gene is listed for this step.
6) L-Cystathionine <=> L-Cysteine. Reaction R01001. No gene is listed for this step.

## GDP-DDmanHep biosynthesis, sedoheptulose-7P => GDP-DDmanHep (module M01028, partly present)
1) Sedoheptulose 7-phosphate <=> D-glycero-alpha-D-manno-Heptose 7-phosphate (R09769, EC 5.3.1.28). Catalysed by D-sedoheptulose 7-phosphate isomerase: kw2_2125.
2) D-glycero-alpha-D-manno-Heptose 7-phosphate <=> D-glycero-alpha-D-manno-Heptose 1,7-bisphosphate. D-glycero-alpha-D-manno-Heptose 7-phosphate + ATP <=> D-glycero-alpha-D-manno-Heptose 1,7-bisphosphate + ADP (R09770, EC 2.7.1.168). Catalysed by D-glycero-alpha-D-manno-heptose-7-phosphate kinase: kw2_2126.
3) D-glycero-alpha-D-manno-Heptose 1,7-bisphosphate <=> D-glycero-alpha-D-manno-Heptose 1-phosphate. D-glycero-alpha-D-manno-Heptose 1,7-bisphosphate + H2O <=> D-glycero-alpha-D-manno-Heptose 1-phosphate + Orthophosphate (R09771, EC 3.1.3.83). Catalysed by D-glycero-D-manno-heptose 1,7-bisphosphate phosphatase: kw2_2124.
4) D-glycero-alpha-D-manno-Heptose 1-phosphate <=> GDP-D-glycero-alpha-D-manno-heptose. Reaction R09772. No gene is listed for this step.

## Guanine ribonucleotide degradation, GMP => Urate (module M00959, partly present)
1) GMP <=> Guanosine. GMP + H2O <=> Guanosine + Orthophosphate (R01227, EC 3.1.3.5). Catalysed by 5'-nucleotidase: kw2_1038.
2) Guanosine <=> Guanine. Guanosine + Orthophosphate <=> Guanine + alpha-D-Ribose 1-phosphate (R02147, EC 2.4.2.1). Catalysed by purine-nucleoside phosphorylase: deoD.
3) Guanine <=> Xanthine. Reaction R01676. No gene is listed for this step.
4) Xanthine <=> Urate. Reaction R02103 or R02107. No gene is listed for this step.

## Further reactions
* 3-Oxohexanoyl-CoA <=> Butanoyl-CoA + Acetyl-CoA. Acetyl-CoA + Butanoyl-CoA <=> CoA + 3-Oxohexanoyl-CoA (R01177, EC 2.3.1.9). Catalysed by acetyl-CoA C-acetyltransferase: kw2_1527, kw2_1762.
* Catechol <=> 2-Hydroxymuconate semialdehyde. Catechol + Oxygen <=> 2-Hydroxymuconate semialdehyde (R00816, EC 1.13.11.2). Catalysed by catechol 2,3-dioxygenase: kw2_0880.
* 2-Hydroxymuconate <=> gamma-Oxalocrotonate (R03966, EC 5.3.2.6). Catalysed by 4-oxalocrotonate tautomerase: kw2_0540.
* Acetaldehyde <=> Acetyl-CoA. Acetaldehyde + CoA + NAD+ <=> Acetyl-CoA + NADH + H+ (R00228, EC 1.2.1.10). Catalysed by acetaldehyde dehydrogenase / alcohol dehydrogenase: kw2_2214.
* 4-Methylcatechol <=> 2-Hydroxy-5-methyl-cis,cis-muconic semialdehyde. 4-Methylcatechol + Oxygen <=> 2-Hydroxy-5-methyl-cis,cis-muconic semialdehyde (R05295, EC 1.13.11.2). Catalysed by catechol 2,3-dioxygenase: kw2_0880.
* 2-Hydroxy-5-methyl-cis,cis-muconate <=> 2-Oxo-5-methyl-cis-muconate (R05389, EC 5.3.2.6). Catalysed by 4-oxalocrotonate tautomerase: kw2_0540.
* Pyruvate <=> Oxaloacetate. ATP + Pyruvate + HCO3- <=> ADP + Orthophosphate + Oxaloacetate (R00344, EC 6.4.1.1). Catalysed by pyruvate carboxylase: pyc (kw2_0610).
* 2-Oxoglutarate <=> L-Glutamate. L-Glutamate + NADP+ + H2O <=> 2-Oxoglutarate + Ammonia + NADPH + H+ (R00248, EC 1.4.1.13). Catalysed by glutamate synthase (NADPH) large chain: kw2_1246; glutamate synthase (NADPH) small chain: kw2_1245.
* 5'-Methylthioadenosine <=> 5-Methylthio-D-ribose. 5'-Methylthioadenosine + H2O <=> Adenine + 5-Methylthio-D-ribose (R01401, EC 3.2.2.9). Catalysed by adenosylhomocysteine nucleosidase: kw2_1938.
* D-Glycerate <=> 2-Phospho-D-glycerate. D-Glycerate + ATP <=> 2-Phospho-D-glycerate + ADP (R08572, EC 2.7.1.165). Catalysed by glycerate 2-kinase: kw2_0828.
* L-Glutamate <=> L-Glutamyl-tRNA(Glu). tRNA(Glu) + L-Glutamate + ATP <=> L-Glutamyl-tRNA(Glu) + Diphosphate + AMP (R05578, EC 6.1.1.24). Catalysed by nondiscriminating glutamyl-tRNA synthetase: gltX (kw2_2110).
* Protoporphyrin <=> Heme. Protoporphyrin + Fe2+ <=> Heme + 2 H+ (R00310, EC 4.98.1.1). Catalysed by protoporphyrin/coproporphyrin ferrochelatase: hemH (kw2_1523).
* Glycine <=> Ammonia. Glycine + Tetrahydrofolate + NAD+ <=> 5,10-Methylenetetrahydrofolate + Ammonia + CO2 + NADH + H+ (R01221, EC 1.4.1.27). Catalysed by dihydrolipoyl dehydrogenase: kw2_0046.
* Uridine <=> alpha-D-Ribose 1-phosphate. Uridine + Orthophosphate <=> Uracil + alpha-D-Ribose 1-phosphate (R01876, EC 2.4.2.2, 2.4.2.3). Catalysed by pyrimidine-nucleoside phosphorylase: pdp (kw2_1385); uridine phosphorylase: udp (kw2_0786).
* Adenylyl-[sulfur-carrier protein] <=> Thiocarboxy-[sulfur-carrier protein]. [Enzyme]-S-sulfanylcysteine + Adenylyl-[sulfur-carrier protein] + Reduced acceptor <=> AMP + Thiocarboxy-[sulfur-carrier protein] + [Enzyme]-cysteine + Acceptor (R07461, EC 2.8.1.4). Catalysed by tRNA uracil 4-sulfurtransferase: thiI (kw2_0378).
* 4-Amino-5-hydroxymethyl-2-methylpyrimidine diphosphate + 2-(2-Carboxy-4-methylthiazol-5-yl)ethyl phosphate <=> Thiamin monophosphate. 4-Amino-5-hydroxymethyl-2-methylpyrimidine diphosphate + 2-(2-Carboxy-4-methylthiazol-5-yl)ethyl phosphate <=> Thiamin monophosphate + Diphosphate + CO2 (R10712, EC 2.5.1.3). Catalysed by thiamine-phosphate pyrophosphorylase: thiE.
* 2-Methoxy-6-all-trans-polyprenyl-1,4-benzoquinol <=> 5-Methoxy-2-methyl-3-(all-trans-polyprenyl)benzene-1,4-diol. S-Adenosyl-L-methionine + 2-Methoxy-6-all-trans-polyprenyl-1,4-benzoquinol <=> S-Adenosyl-L-homocysteine + 5-Methoxy-2-methyl-3-(all-trans-polyprenyl)benzene-1,4-diol (R09737, EC 2.1.1.201). Catalysed by demethylmenaquinone methyltransferase / 2-methoxy-6-polyprenyl-1,4-benzoquinol methylase: menG.
* D-Xylulose <=> D-Xylulose 5-phosphate. ATP + D-Xylulose <=> ADP + D-Xylulose 5-phosphate (R01639, EC 2.7.1.17). Catalysed by xylulokinase: xylB (kw2_1459).
* N1-(5-Phospho-alpha-D-ribosyl)-5,6-dimethylbenzimidazole <=> alpha-Ribazole. N1-(5-Phospho-alpha-D-ribosyl)-5,6-dimethylbenzimidazole + H2O <=> alpha-Ribazole + Orthophosphate (R04594, EC 3.1.3.73). Catalysed by alpha-ribazole phosphatase: kw2_1879.
* Coproporphyrin III <=> Fe-coproporphyrin III. Fe-coproporphyrin III + 2 H+ <=> Coproporphyrin III + Fe2+ (R11329, EC 4.99.1.9). Catalysed by protoporphyrin/coproporphyrin ferrochelatase: hemH.
* Nicotinate D-ribonucleotide <=> Deamino-NAD+. ATP + Nicotinate D-ribonucleotide <=> Diphosphate + Deamino-NAD+ (R03005, EC 2.7.7.1, 2.7.7.18). Catalysed by nicotinate-nucleotide adenylyltransferase: nadD1 (kw2_0218), nadD2 (kw2_1044); HTH-type transcriptional regulator, transcriptional repressor of NAD biosynthesis genes: nadR (kw2_2043).
* Deamino-NAD+ <=> NAD+. ATP + Deamino-NAD+ + Ammonia <=> AMP + Diphosphate + NAD+ (R00189, EC 6.3.1.5). Catalysed by NAD+ synthase: nadE (kw2_1048).
* Oxaloacetate + Propanoyl-CoA <=> 2-Methylcitrate. 2-Methylcitrate + CoA <=> Propanoyl-CoA + Oxaloacetate + H2O (R00931, EC 2.3.3.5). Catalysed by 2-methylcitrate synthase: kw2_0611.
* (Z)-But-2-ene-1,2,3-tricarboxylate <=> (2S,3R)-3-Hydroxybutane-1,2,3-tricarboxylate. (2S,3R)-3-Hydroxybutane-1,2,3-tricarboxylate <=> (Z)-But-2-ene-1,2,3-tricarboxylate + H2O (R04425, EC 4.2.1.99). Catalysed by aconitate hydratase A / 2-methylisocitrate dehydratase: acnA.
* L-Leucine <=> 4-Methyl-2-oxopentanoate. L-Leucine + 2-Oxoglutarate <=> 4-Methyl-2-oxopentanoate + L-Glutamate (R01090, EC 2.6.1.42). Catalysed by branched-chain amino acid aminotransferase: ilvE.
* D-Fructose 6-phosphate <=> D-Mannose 6-phosphate. D-Mannose 6-phosphate <=> D-Fructose 6-phosphate (R00772, EC 5.3.1.8). Catalysed by mannose-6-phosphate isomerase: manA (kw2_0719).
* D-Glyceraldehyde 3-phosphate + Pyruvate <=> 1-Deoxy-D-xylulose 5-phosphate. Pyruvate + D-Glyceraldehyde 3-phosphate <=> 1-Deoxy-D-xylulose 5-phosphate + CO2 (R05636, EC 2.2.1.7). Catalysed by 1-deoxy-D-xylulose-5-phosphate synthase: dxs1 (kw2_1423), dxs2 (kw2_1640).
* Pyruvate <=> L-Alanine. L-Alanine + 2-Oxoglutarate <=> Pyruvate + L-Glutamate (R00258, EC 2.6.1.2). Catalysed by alanine-synthesizing transaminase: kw2_0153.
* N-Acetyl-L-citrulline <=> L-Citrulline. N-Acetyl-L-citrulline + H2O <=> Acetate + L-Citrulline (R09107, EC 3.5.1.16). Catalysed by acetylornithine deacetylase: kw2_0532.
* Anthraniloyl-CoA <=> 2-Methylquinolin-4-ol. Anthraniloyl-CoA + 2 Malonyl-CoA <=> 2-Methylquinolin-4-ol + 3 CO2 + 3 CoA (R12049, EC 2.3.1.-). Catalysed by acyl carrier protein: acpP (kw2_0722).
* Indoleglycerol phosphate <=> Indole. Indoleglycerol phosphate <=> Indole + D-Glyceraldehyde 3-phosphate (R02340, EC 4.2.1.20). Catalysed by tryptophan synthase alpha chain: trpA; tryptophan synthase beta chain: trpB.
* 2-Dehydropantoate <=> (R)-Pantoate. (R)-Pantoate + NADP+ <=> 2-Dehydropantoate + NADPH + H+ (R02472, EC 1.1.1.169). Catalysed by 2-dehydropantoate 2-reductase: kw2_1309.
* 5,10-Methylenetetrahydrofolate <=> 5-Methyltetrahydrofolate. 5-Methyltetrahydrofolate + NAD+ <=> 5,10-Methylenetetrahydrofolate + NADH + H+ (R07168, EC 1.5.1.54). Catalysed by methylenetetrahydrofolate reductase (NADH): metF (kw2_1207).
* 2-Oxo-3-hydroxy-4-phosphobutanoate <=> O-Phospho-4-hydroxy-L-threonine. O-Phospho-4-hydroxy-L-threonine + 2-Oxoglutarate <=> 2-Oxo-3-hydroxy-4-phosphobutanoate + L-Glutamate (R05085, EC 2.6.1.52). Catalysed by phosphoserine aminotransferase: serC.
* Thiamin monophosphate <=> Thiamine. Thiamin monophosphate + H2O <=> Thiamine + Orthophosphate (R02135, EC 3.1.3.100). Catalysed by ribosome biogenesis GTPase / thiamine phosphate phosphatase: kw2_1998.
* Thiamine <=> Thiamin diphosphate. ATP + Thiamine <=> AMP + Thiamin diphosphate (R00619, EC 2.7.6.2). Catalysed by thiamine pyrophosphokinase: kw2_1883.
* L-Threonine <=> 2-Oxobutanoate. L-Threonine <=> 2-Oxobutanoate + Ammonia (R00996, EC 4.3.1.19). Catalysed by threonine dehydratase: ilvA (kw2_1189).
* (Gal)1 (GlcNAc)2 (S)1 <=> (Gal)1 (GlcNAc)1 (S)1. G13074 + H2O <=> G01391 + N-Acetyl-D-glucosamine (R07809, EC 3.2.1.52). Catalysed by hexosaminidase: kw2_1441.
* (Gal)1 (GlcNAc)2 (S)2 <=> (Gal)1 (GlcNAc)1 (S)1. G13073 + H2O <=> G01391 + N-Acetyl-D-glucosamine 6-sulfate (R07810, EC 3.2.1.52). Catalysed by hexosaminidase: kw2_1441.
* Ammonia <=> L-Glutamine. ATP + L-Glutamate + Ammonia <=> ADP + Orthophosphate + L-Glutamine (R00253, EC 6.3.1.2). Catalysed by glutamine synthetase: glnA (kw2_2266).
* Sedoheptulose 7-phosphate <=> D-glycero-beta-D-manno-Heptose 7-phosphate (R05645, EC 5.3.1.28). Catalysed by D-sedoheptulose 7-phosphate isomerase: kw2_2125.
* D-glycero-beta-D-manno-Heptose 1,7-bisphosphate <=> D-glycero-beta-D-manno-Heptose 1-phosphate. D-glycero-beta-D-manno-Heptose 1,7-bisphosphate + H2O <=> D-glycero-beta-D-manno-Heptose 1-phosphate + Orthophosphate (R05647, EC 3.1.3.82). Catalysed by D-glycero-D-manno-heptose 1,7-bisphosphate phosphatase: kw2_2124.
* L-Aspartate <=> beta-Alanine. L-Aspartate <=> beta-Alanine + CO2 (R00489, EC 4.1.1.15). Catalysed by glutamate decarboxylase: kw2_1250.
* O-Phospho-L-homoserine <=> L-Threonine. O-Phospho-L-homoserine + H2O <=> L-Threonine + Orthophosphate (R01466, EC 4.2.3.1). Catalysed by threonine synthase: thrC (kw2_2165).
* Ascorbate <=> L-Ascorbate 6-phosphate. Protein N(pi)-phospho-L-histidine + Ascorbate <=> Protein histidine + L-Ascorbate 6-phosphate (R07671, EC 2.7.1.194). Catalysed by ascorbate PTS system EIIB component: kw2_1587; ascorbate PTS system EIIC component: kw2_1586.
* D-Galacturonate <=> D-Tagaturonate (R01983, EC 5.3.1.12). Catalysed by glucuronate isomerase: kw2_1591.
* L-Serine <=> Pyruvate. L-Serine <=> Pyruvate + Ammonia (R00220, EC 4.3.1.17, 4.3.1.19). Catalysed by L-serine dehydratase: kw2_0773, kw2_0774; threonine dehydratase: ilvA.
* Decaprenol phosphate + UDP-N-acetyl-D-glucosamine <=> GlcNAc-pyrophosphoryldecaprenol. UDP-N-acetyl-D-glucosamine + Decaprenol phosphate <=> UMP + GlcNAc-pyrophosphoryldecaprenol (R12075, EC 2.7.8.35). Catalysed by UDP-GlcNAc:undecaprenyl-phosphate/decaprenyl-phosphate GlcNAc-1-phosphate transferase: kw2_1848.
* Glycolipid 4 <=> Glycolipid 5. UDP-alpha-D-galactofuranose + Glycolipid 4 <=> UDP + Glycolipid 5 (R12080, EC 2.4.1.288). Catalysed by galactofuranosylgalactofuranosylrhamnosyl-N-acetylglucosaminyl-diphospho-decaprenol beta-1,5/1,6-galactofuranosyltransferase: kw2_0908.
* S-Adenosyl-L-methionine <=> S-Adenosyl-L-homocysteine. S-Adenosyl-L-methionine + DNA cytosine <=> S-Adenosyl-L-homocysteine + 5-Methylcytosine in DNA (R04858, EC 2.1.1.37). Catalysed by DNA (cytosine-5)-methyltransferase 1: kw2_2297.
* 1D-myo-Inositol 3-phosphate <=> myo-Inositol. 1D-myo-Inositol 3-phosphate + H2O <=> myo-Inositol + Orthophosphate (R01187, EC 3.1.3.25). Catalysed by myo-inositol-1(or 4)-monophosphatase: kw2_0496.
* Glycerone <=> Glycerone phosphate. ATP + Glycerone <=> ADP + Glycerone phosphate (R01011, EC 2.7.1.29). Catalysed by triose/dihydroxyacetone kinase / FAD-AMP lyase (cyclizing): kw2_0237.
* Dihydrolipoylprotein <=> Lipoylprotein. Dihydrolipoylprotein + NAD+ <=> Lipoylprotein + NADH + H+ (R03815, EC 1.8.1.4). Catalysed by dihydrolipoyl dehydrogenase: kw2_0046.
* 1-Acyl-sn-glycerol 3-phosphate <=> Phosphatidate. Phosphatidate + CoA <=> 1-Acyl-sn-glycerol 3-phosphate + Acyl-CoA (R02241, EC 2.3.1.51). Catalysed by 1-acyl-sn-glycerol-3-phosphate acyltransferase: kw2_0092.
* (S)-1-Pyrroline-5-carboxylate <=> L-Proline. L-Proline + NAD+ <=> (S)-1-Pyrroline-5-carboxylate + NADH + H+ (R01248, EC 1.5.1.2). Catalysed by pyrroline-5-carboxylate reductase: proC.
* L-Glutamate <=> 4-Aminobutanoate. L-Glutamate <=> 4-Aminobutanoate + CO2 (R00261, EC 4.1.1.15). Catalysed by glutamate decarboxylase: kw2_1250.
* Phosphatidate <=> CDP-diacylglycerol. CTP + Phosphatidate <=> Diphosphate + CDP-diacylglycerol (R01799, EC 2.7.7.41). Catalysed by phosphatidate cytidylyltransferase: kw2_2191.
* L-Arogenate <=> L-Phenylalanine. L-Arogenate <=> L-Phenylalanine + H2O + CO2 (R00691, EC 4.2.1.51). Catalysed by prephenate dehydratase: kw2_1719.
* Starch <=> D-Glucose 1-phosphate. Starch + Orthophosphate <=> Amylose + D-Glucose 1-phosphate (R02111, EC 2.4.1.1). Catalysed by glycogen phosphorylase: glgP (kw2_0639); 4-alpha-glucanotransferase: kw2_0635.
* UDP-N-acetyl-alpha-D-glucosamine <=> UDP-N-acetyl-D-mannosamine (R00420, EC 5.1.3.14). Catalysed by UDP-N-acetylglucosamine 2-epimerase (non-hydrolysing): kw2_1220.
* UDP-alpha-D-galactose <=> UDP-alpha-D-galactofuranose (R00505, EC 5.4.99.9). Catalysed by UDP-galactopyranose mutase: glf2 (kw2_0205), glf1 (kw2_0914).
* Hexadecanoic acid <=> Palmitoyl-CoA. ATP + Hexadecanoic acid + CoA <=> AMP + Palmitoyl-CoA + Diphosphate (R01280, EC 6.2.1.3). Catalysed by long-chain-fatty-acid---CoA ligase: kw2_1761.
